AGORA2 Serratia rubidaea NBRC 103169: Ascorbate and aldarate metabolism
Organism: Serratia rubidaea NBRC 103169
5 reactions and 3 genes.

reaction | equation | compartment | EC | gene rule | PMID
GALCTD: galactarate dehydratase | D-Galactarate => 5-Dehydro-4-deoxy-D-glucarate + H2O | cytosol | 4.2.1.42 | SR2_RS13820 | -
GLCRAL: 5-dehydro-4-deoxyglucarate aldolase | 5-Dehydro-4-deoxy-D-glucarate => 2-Hydroxy-3-oxopropanoate + Pyruvate | cytosol | 4.1.2.20 | SR2_RS13840 | -
2DH3DGLCA: 2-dehydro-3-deoxyglucarate aldolase (EC 4.1.2.20) | 2-Hydroxy-3-oxopropanoate + Pyruvate <=> 2-Dehydro-3-deoxy-D-glucarate | cytosol | 4.1.2.20 | SR2_RS13840 | -
GLCRD: glucarate dehydratase | D-glucarate(2-) => 5-Dehydro-4-deoxy-D-glucarate + H2O | cytosol | 4.2.1.40 | SR2_RS13835 | -
GLCRHL: D-glucarate hydro-lyase | D-glucarate(2-) => 2-Dehydro-3-deoxy-D-glucarate + H2O | cytosol | 4.2.1.40 | SR2_RS13835 | -

Genes: SR2_RS13840, SR2_RS13820, SR2_RS13835